One subsystem of bin57.mdl (vicru93/Community-scale-metabolic-modelling-in-AD), a genome-scale metabolic model of an organism or community that the file does not name: 39 reactions and 114 genes.
The model file names no subsystems; reactions are grouped by the subsystem or pathway that their identifiers have in BiGG, VMH, KEGG or MetaCyc, so a group may be only a fragment of its pathway.

1. L-methionine R-oxide transport via ABC system
   H2O [cytosol] + ATP [cytosol] + L-methionine R-oxide [extracellular space] -> ADP [cytosol] + Phosphate [cytosol] + H+ [cytosol] + L-methionine R-oxide [cytosol]
   Genes: bin57.fa_assembly.RAST.CDS.1824 and bin57.fa_assembly.RAST.CDS.1823 and bin57.fa_assembly.RAST.CDS.1823_mRNA and bin57.fa_assembly.RAST.CDS.1824_mRNA

2. Lead (Pb+2) ABC transporter
   H2O [cytosol] + ATP [cytosol] + Pb [cytosol] -> ADP [cytosol] + Phosphate [cytosol] + H+ [cytosol] + Pb [extracellular space]
   Genes: bin57.fa_assembly.RAST.CDS.1050 and bin57.fa_assembly.RAST.CDS.1049 and bin57.fa_assembly.RAST.CDS.146

3. Cadmium-translocating P-type ATPase, EC 3.6.3.3, 3.6.3.46
   H2O [cytosol] + ATP [cytosol] + Cd2+ [cytosol] -> ADP [cytosol] + Phosphate [cytosol] + H+ [cytosol] + Cd2+ [extracellular space]
   Genes: bin57.fa_assembly.RAST.CDS.1050 and bin57.fa_assembly.RAST.CDS.1049 and bin57.fa_assembly.RAST.CDS.146

4. Copper transport via ABC system
   H2O [cytosol] + ATP [cytosol] + Cu2+ [extracellular space] -> ADP [cytosol] + Phosphate [cytosol] + Cu2+ [cytosol] + H+ [cytosol]
   Genes: bin57.fa_assembly.RAST.CDS.1050 and bin57.fa_assembly.RAST.CDS.1049 and bin57.fa_assembly.RAST.CDS.146

5. nonpolar-amino-acid-transporting ATPase, EC 3.6.3.22
   H2O [cytosol] + ATP [cytosol] + L-Leucine [extracellular space] -> ADP [cytosol] + Phosphate [cytosol] + H+ [cytosol] + L-Leucine [cytosol]
   Genes: bin57.fa_assembly.RAST.CDS.1037 and bin57.fa_assembly.RAST.CDS.1062 and bin57.fa_assembly.RAST.CDS.321_mRNA and bin57.fa_assembly.RAST.CDS.865 and bin57.fa_assembly.RAST.CDS.1062_mRNA and bin57.fa_assembly.RAST.CDS.2292 and bin57.fa_assembly.RAST.CDS.867 and bin57.fa_assembly.RAST.CDS.1024 and bin57.fa_assembly.RAST.CDS.1024_mRNA and bin57.fa_assembly.RAST.CDS.1028 and bin57.fa_assembly.RAST.CDS.2291 and bin57.fa_assembly.RAST.CDS.2292_mRNA and bin57.fa_assembly.RAST.CDS.1025_mRNA and bin57.fa_assembly.RAST.CDS.1025 and bin57.fa_assembly.RAST.CDS.323_mRNA and bin57.fa_assembly.RAST.CDS.865_mRNA and bin57.fa_assembly.RAST.CDS.1065_mRNA and bin57.fa_assembly.RAST.CDS.322_mRNA and bin57.fa_assembly.RAST.CDS.320_mRNA and bin57.fa_assembly.RAST.CDS.1036_mRNA and bin57.fa_assembly.RAST.CDS.1026_mRNA and bin57.fa_assembly.RAST.CDS.1064_mRNA and bin57.fa_assembly.RAST.CDS.866 and bin57.fa_assembly.RAST.CDS.1027 and bin57.fa_assembly.RAST.CDS.867_mRNA and bin57.fa_assembly.RAST.CDS.322 and bin57.fa_assembly.RAST.CDS.320 and bin57.fa_assembly.RAST.CDS.1038_mRNA and bin57.fa_assembly.RAST.CDS.868_mRNA and bin57.fa_assembly.RAST.CDS.1065 and bin57.fa_assembly.RAST.CDS.1064 and bin57.fa_assembly.RAST.CDS.864_mRNA and bin57.fa_assembly.RAST.CDS.866_mRNA and bin57.fa_assembly.RAST.CDS.1028_mRNA and bin57.fa_assembly.RAST.CDS.1061 and bin57.fa_assembly.RAST.CDS.864 and bin57.fa_assembly.RAST.CDS.324_mRNA and bin57.fa_assembly.RAST.CDS.1037_mRNA and bin57.fa_assembly.RAST.CDS.321 and bin57.fa_assembly.RAST.CDS.1061_mRNA and bin57.fa_assembly.RAST.CDS.2291_mRNA and bin57.fa_assembly.RAST.CDS.1027_mRNA and bin57.fa_assembly.RAST.CDS.323 and bin57.fa_assembly.RAST.CDS.1036 and bin57.fa_assembly.RAST.CDS.2293_mRNA and bin57.fa_assembly.RAST.CDS.1038 and bin57.fa_assembly.RAST.CDS.868 and bin57.fa_assembly.RAST.CDS.324 and bin57.fa_assembly.RAST.CDS.1026 and bin57.fa_assembly.RAST.CDS.2293

6. chromate transport out via proton antiport, EC 2.A.51.-.-
   H+ [extracellular space] + chromate [cytosol] <-> H+ [cytosol] + chromate [extracellular space]
   Genes: bin57.fa_assembly.RAST.CDS.471 and bin57.fa_assembly.RAST.CDS.471_mRNA and bin57.fa_assembly.RAST.CDS.472 and bin57.fa_assembly.RAST.CDS.472_mRNA

7. phosphate-transporting ATPase, EC 7.3.2.1, 3.6.3.27
   H2O [cytosol] + ATP [cytosol] + Phosphate [extracellular space] -> ADP [cytosol] + 2 Phosphate [cytosol] + H+ [cytosol]
   Genes: (bin57.fa_assembly.RAST.CDS.1287 and bin57.fa_assembly.RAST.CDS.1288_mRNA and bin57.fa_assembly.RAST.CDS.2174 and bin57.fa_assembly.RAST.CDS.1287_mRNA and bin57.fa_assembly.RAST.CDS.2174_mRNA and bin57.fa_assembly.RAST.CDS.1288 and bin57.fa_assembly.RAST.CDS.2175 and bin57.fa_assembly.RAST.CDS.2175_mRNA) or (bin57.fa_assembly.RAST.CDS.847 and bin57.fa_assembly.RAST.CDS.1549 and bin57.fa_assembly.RAST.CDS.847_mRNA and bin57.fa_assembly.RAST.CDS.1549_mRNA)

8. nonpolar-amino-acid-transporting ATPase, EC 3.6.3.22
   H2O [cytosol] + ATP [cytosol] + L-Methionine [extracellular space] -> ADP [cytosol] + Phosphate [cytosol] + L-Methionine [cytosol] + H+ [cytosol]
   Genes: bin57.fa_assembly.RAST.CDS.1824_mRNA and bin57.fa_assembly.RAST.CDS.1823_mRNA and bin57.fa_assembly.RAST.CDS.1825 and bin57.fa_assembly.RAST.CDS.1824 and bin57.fa_assembly.RAST.CDS.1823

9. Choline ABC transport
   H2O [cytosol] + ATP [cytosol] + Choline sulfate [extracellular space] -> ADP [cytosol] + Phosphate [cytosol] + H+ [cytosol] + Choline sulfate [cytosol]
   Genes: bin57.fa_assembly.RAST.CDS.651_mRNA and bin57.fa_assembly.RAST.CDS.651

10. choline transport via ABC system
   H2O [cytosol] + ATP [cytosol] + Choline [extracellular space] -> ADP [cytosol] + Phosphate [cytosol] + H+ [cytosol] + Choline [cytosol]
   Genes: bin57.fa_assembly.RAST.CDS.651_mRNA and bin57.fa_assembly.RAST.CDS.651

11. Gly-Cys ABC transporters, EC 3.A.1.5.-
   H2O [cytosol] + ATP [cytosol] + Gly-Cys [extracellular space] -> ADP [cytosol] + Phosphate [cytosol] + H+ [cytosol] + Gly-Cys [cytosol]
   Genes: bin57.fa_assembly.RAST.CDS.581 and bin57.fa_assembly.RAST.CDS.582

12. putrescine transport via ABC system, EC 3.6.3.31
   H2O [cytosol] + ATP [cytosol] + Putrescine [extracellular space] -> ADP [cytosol] + Phosphate [cytosol] + H+ [cytosol] + Putrescine [cytosol]
   Genes: bin57.fa_assembly.RAST.CDS.1973 and bin57.fa_assembly.RAST.CDS.1974 and bin57.fa_assembly.RAST.CDS.1975 and bin57.fa_assembly.RAST.CDS.1974_mRNA and bin57.fa_assembly.RAST.CDS.1973_mRNA and bin57.fa_assembly.RAST.CDS.1975_mRNA

13. riboflavin transport in via proton symport
   H+ [extracellular space] + Riboflavin [extracellular space] <-> H+ [cytosol] + Riboflavin [cytosol]
   Genes: bin57.fa_assembly.RAST.CDS.1628 and bin57.fa_assembly.RAST.CDS.1628_mRNA

14. ATP phosphohydrolase (disaccharide-importing), EC 3.6.3.18
   H2O [cytosol] + ATP [cytosol] + Amylotriose [extracellular space] -> ADP [cytosol] + Phosphate [cytosol] + H+ [cytosol] + Amylotriose [cytosol]
   Genes: bin57.fa_assembly.RAST.CDS.201_mRNA and bin57.fa_assembly.RAST.CDS.201

15. monosaccharide-transporting ATPase, EC 3.6.3.17
   H2O [cytosol] + ATP [cytosol] + Thyminose [extracellular space] -> ADP [cytosol] + Phosphate [cytosol] + H+ [cytosol] + Thyminose [cytosol]
   Genes: bin57.fa_assembly.RAST.CDS.34 and bin57.fa_assembly.RAST.CDS.925 and bin57.fa_assembly.RAST.CDS.925_mRNA and bin57.fa_assembly.RAST.CDS.1_mRNA and bin57.fa_assembly.RAST.CDS.2_mRNA and bin57.fa_assembly.RAST.CDS.2 and bin57.fa_assembly.RAST.CDS.34_mRNA and bin57.fa_assembly.RAST.CDS.1

16. L-methionine S-oxide transport via ABC system
   H2O [cytosol] + ATP [cytosol] + L-Methionine S-oxide [extracellular space] -> ADP [cytosol] + Phosphate [cytosol] + H+ [cytosol] + L-Methionine S-oxide [cytosol]
   Genes: bin57.fa_assembly.RAST.CDS.1824 and bin57.fa_assembly.RAST.CDS.1823 and bin57.fa_assembly.RAST.CDS.1823_mRNA and bin57.fa_assembly.RAST.CDS.1824_mRNA

17. Biotin ABC transporter
   H2O [cytosol] + ATP [cytosol] + BIOT [extracellular space] -> ADP [cytosol] + Phosphate [cytosol] + H+ [cytosol] + BIOT [cytosol]
   Genes: bin57.fa_assembly.RAST.CDS.1166 and bin57.fa_assembly.RAST.CDS.2166_mRNA and bin57.fa_assembly.RAST.CDS.1166_mRNA and bin57.fa_assembly.RAST.CDS.2166

18. Vitamin ABC transport
   H2O [cytosol] + ATP [cytosol] + Vitamin B12 [extracellular space] -> ADP [cytosol] + Phosphate [cytosol] + H+ [cytosol] + Vitamin B12 [cytosol]
   Genes: bin57.fa_assembly.RAST.CDS.184 and bin57.fa_assembly.RAST.CDS.186 and bin57.fa_assembly.RAST.CDS.553 and bin57.fa_assembly.RAST.CDS.185

19. nonpolar-amino-acid-transporting ATPase, EC 3.6.3.22
   H2O [cytosol] + ATP [cytosol] + L-Valine [extracellular space] -> ADP [cytosol] + Phosphate [cytosol] + H+ [cytosol] + L-Valine [cytosol]
   Genes: bin57.fa_assembly.RAST.CDS.1037 and bin57.fa_assembly.RAST.CDS.1062 and bin57.fa_assembly.RAST.CDS.321_mRNA and bin57.fa_assembly.RAST.CDS.865 and bin57.fa_assembly.RAST.CDS.1062_mRNA and bin57.fa_assembly.RAST.CDS.2292 and bin57.fa_assembly.RAST.CDS.867 and bin57.fa_assembly.RAST.CDS.1024 and bin57.fa_assembly.RAST.CDS.1024_mRNA and bin57.fa_assembly.RAST.CDS.1028 and bin57.fa_assembly.RAST.CDS.2291 and bin57.fa_assembly.RAST.CDS.2292_mRNA and bin57.fa_assembly.RAST.CDS.1025_mRNA and bin57.fa_assembly.RAST.CDS.1025 and bin57.fa_assembly.RAST.CDS.323_mRNA and bin57.fa_assembly.RAST.CDS.865_mRNA and bin57.fa_assembly.RAST.CDS.1065_mRNA and bin57.fa_assembly.RAST.CDS.322_mRNA and bin57.fa_assembly.RAST.CDS.320_mRNA and bin57.fa_assembly.RAST.CDS.1036_mRNA and bin57.fa_assembly.RAST.CDS.1026_mRNA and bin57.fa_assembly.RAST.CDS.1064_mRNA and bin57.fa_assembly.RAST.CDS.866 and bin57.fa_assembly.RAST.CDS.1027 and bin57.fa_assembly.RAST.CDS.867_mRNA and bin57.fa_assembly.RAST.CDS.322 and bin57.fa_assembly.RAST.CDS.320 and bin57.fa_assembly.RAST.CDS.1038_mRNA and bin57.fa_assembly.RAST.CDS.868_mRNA and bin57.fa_assembly.RAST.CDS.1065 and bin57.fa_assembly.RAST.CDS.1064 and bin57.fa_assembly.RAST.CDS.864_mRNA and bin57.fa_assembly.RAST.CDS.866_mRNA and bin57.fa_assembly.RAST.CDS.1028_mRNA and bin57.fa_assembly.RAST.CDS.1061 and bin57.fa_assembly.RAST.CDS.864 and bin57.fa_assembly.RAST.CDS.324_mRNA and bin57.fa_assembly.RAST.CDS.1037_mRNA and bin57.fa_assembly.RAST.CDS.321 and bin57.fa_assembly.RAST.CDS.1061_mRNA and bin57.fa_assembly.RAST.CDS.2291_mRNA and bin57.fa_assembly.RAST.CDS.1027_mRNA and bin57.fa_assembly.RAST.CDS.323 and bin57.fa_assembly.RAST.CDS.1036 and bin57.fa_assembly.RAST.CDS.2293_mRNA and bin57.fa_assembly.RAST.CDS.1038 and bin57.fa_assembly.RAST.CDS.868 and bin57.fa_assembly.RAST.CDS.324 and bin57.fa_assembly.RAST.CDS.1026 and bin57.fa_assembly.RAST.CDS.2293

20. Zn2+:proton symport
   Zn2+ [extracellular space] + H+ [extracellular space] <-> Zn2+ [cytosol] + H+ [cytosol]
   Genes: bin57.fa_assembly.RAST.CDS.1988_mRNA and bin57.fa_assembly.RAST.CDS.705_mRNA and bin57.fa_assembly.RAST.CDS.705 and bin57.fa_assembly.RAST.CDS.1988

21. Tetrathionate transport in via proton symport
   H+ [extracellular space] + Tetrathionate [extracellular space] <-> H+ [cytosol] + Tetrathionate [cytosol]

22. formate transport in via proton symport
   Formate [extracellular space] + H+ [extracellular space] <-> Formate [cytosol] + H+ [cytosol]

23. ATP phosphohydrolase (ferric-ion-transporting), EC 3.6.3.30
   H2O [cytosol] + ATP [cytosol] + fe3 [extracellular space] -> ADP [cytosol] + Phosphate [cytosol] + H+ [cytosol] + fe3 [cytosol]

24. TrnRxn_cpd03662
   n-Butanol [cytosol] <-> n-Butanol [extracellular space]

25. hydrogen transport via diffusion (extracellular to periplasm)
   H2 [cytosol] <-> H2 [extracellular space]

26. D-lactate transport via proton symport (periplasm)
   H+ [extracellular space] + D-Lactate [extracellular space] <-> H+ [cytosol] + D-Lactate [cytosol]

27. h2s transport (periplasm)
   H2S [cytosol] <-> H2S [extracellular space]

28. AMP transport in/out via proton symport
   AMP [extracellular space] + H+ [extracellular space] -> AMP [cytosol] + H+ [cytosol]

29. 5-Methylthio-D-ribose transport in/out via proton symport
   H+ [cytosol] + 5-Methylthio-D-ribose [cytosol] -> H+ [extracellular space] + 5-Methylthio-D-ribose [extracellular space]

30. Glutathione transport via proton symport
   GSH [extracellular space] + H+ [extracellular space] -> GSH [cytosol] + H+ [cytosol]

31. citrate transport in via Co complex
   H+ [extracellular space] + Citrate [extracellular space] + Co2+ [extracellular space] -> H+ [cytosol] + Citrate [cytosol] + Co2+ [cytosol]

32. sulfate-transporting ATPase, EC 3.6.3.25
   H2O [cytosol] + ATP [cytosol] + Sulfate [extracellular space] -> ADP [cytosol] + Phosphate [cytosol] + Sulfate [cytosol] + H+ [cytosol]

33. Citrate-Mg2+:H+ symporter
   H+ [extracellular space] + Citrate [extracellular space] + Mg [extracellular space] -> H+ [cytosol] + Citrate [cytosol] + Mg [cytosol]

34. ABC-type manganese permease complex, EC 3.6.3.35
   H2O [cytosol] + ATP [cytosol] + Mn2+ [extracellular space] -> ADP [cytosol] + Phosphate [cytosol] + Mn2+ [cytosol] + H+ [cytosol]

35. citrate-Ca2+:H+ symporter
   Ca2+ [extracellular space] + H+ [extracellular space] + Citrate [extracellular space] -> Ca2+ [cytosol] + H+ [cytosol] + Citrate [cytosol]

36. folate transport via proton simport
   H+ [extracellular space] + Folate [extracellular space] -> H+ [cytosol] + Folate [cytosol]

37. thiamine transport via ABC system, EC 7.6.2.p
   H2O [cytosol] + ATP [cytosol] + Thiamin [extracellular space] -> ADP [cytosol] + Phosphate [cytosol] + H+ [cytosol] + Thiamin [cytosol]

38. monosaccharide-transporting ATPase, EC 3.6.3.17
   H2O [cytosol] + ATP [cytosol] + D-Ribose [extracellular space] -> ADP [cytosol] + Phosphate [cytosol] + H+ [cytosol] + D-Ribose [cytosol]
   Genes: bin57.fa_assembly.RAST.CDS.569 and bin57.fa_assembly.RAST.CDS.1705_mRNA and bin57.fa_assembly.RAST.CDS.34 and bin57.fa_assembly.RAST.CDS.925 and bin57.fa_assembly.RAST.CDS.1482_mRNA and bin57.fa_assembly.RAST.CDS.925_mRNA and bin57.fa_assembly.RAST.CDS.1_mRNA and bin57.fa_assembly.RAST.CDS.2_mRNA and bin57.fa_assembly.RAST.CDS.1482 and bin57.fa_assembly.RAST.CDS.2 and bin57.fa_assembly.RAST.CDS.569_mRNA and bin57.fa_assembly.RAST.CDS.1705 and bin57.fa_assembly.RAST.CDS.34_mRNA and bin57.fa_assembly.RAST.CDS.1

39. D-ribose transport out via ABC system, EC 3.A.1.2.-
   H2O [cytosol] + ATP [cytosol] + D-Ribose [cytosol] -> ADP [cytosol] + Phosphate [cytosol] + H+ [cytosol] + D-Ribose [extracellular space]
   Genes: bin57.fa_assembly.RAST.CDS.34 and bin57.fa_assembly.RAST.CDS.925 and bin57.fa_assembly.RAST.CDS.925_mRNA and bin57.fa_assembly.RAST.CDS.1_mRNA and bin57.fa_assembly.RAST.CDS.2_mRNA and bin57.fa_assembly.RAST.CDS.2 and bin57.fa_assembly.RAST.CDS.34_mRNA and bin57.fa_assembly.RAST.CDS.1

Subsystem: Transport